A KEGG organism pathway
Organism: Mycoplasma tauri (Prokaryotes > Bacteria > Mycoplasmatota > Mycoplasma)
Derived from the reference map by orthology, which does not show that the pathway is active here.
Only part of this genome's gene assignments is listed here.

[Reaction sequence 1 (genes listed for only part of it)]
Step 1: Glycerone phosphate <=> D-Glyceraldehyde 3-phosphate. D-Glyceraldehyde 3-phosphate <=> Glycerone phosphate (R01015, EC 5.3.1.1). Catalysed by triosephosphate isomerase (TIM): tpiA (JS510_01130).
Step 2: D-Glyceraldehyde 3-phosphate <=> 3-Phospho-D-glyceroyl phosphate. D-Glyceraldehyde 3-phosphate + Orthophosphate + NAD+ <=> 3-Phospho-D-glyceroyl phosphate + NADH + H+ (R01061, EC 1.2.1.12). Catalysed by glyceraldehyde 3-phosphate dehydrogenase (phosphorylating): gap (JS510_00105).
Step 3: 3-Phospho-D-glyceroyl phosphate <=> 3-Phospho-D-glycerate. Reaction R01512.
Step 4: 3-Phospho-D-glycerate <=> 2-Phospho-D-glycerate. 2-Phospho-D-glycerate <=> 3-Phospho-D-glycerate (R01518, EC 5.4.2.12). Catalysed by 2,3-bisphosphoglycerate-independent phosphoglycerate mutase: JS510_03045.
Step 5: 2-Phospho-D-glycerate <=> Phosphoenolpyruvate. 2-Phospho-D-glycerate <=> Phosphoenolpyruvate + H2O (R00658, EC 4.2.1.11). Catalysed by enolase 1/2/3: eno (JS510_01545).
Step 6: Phosphoenolpyruvate <=> Pyruvate. ATP + Pyruvate <=> ADP + Phosphoenolpyruvate (R00200, EC 2.7.1.40). Catalysed by pyruvate kinase: pyk (JS510_02060).

[Reaction sequence 2]
Step 1: Acetyl-CoA <=> Acetyl phosphate. Acetyl-CoA + Orthophosphate <=> CoA + Acetyl phosphate (R00230, EC 2.3.1.8). Catalysed by phosphate acetyltransferase: JS510_02035.
Step 2: Acetyl phosphate <=> Acetate. ATP + Acetate <=> ADP + Acetyl phosphate (R00315, EC 2.7.2.1). Catalysed by acetate kinase: JS510_02040.

[Further reactions]
- D-Glyceraldehyde 3-phosphate + Glycerone phosphate <=> D-Fructose 1,6-bisphosphate. D-Fructose 1,6-bisphosphate <=> Glycerone phosphate + D-Glyceraldehyde 3-phosphate (R01068, EC 4.1.2.13). Catalysed by fructose-bisphosphate aldolase, class II: fba (JS510_00520).
- D-Erythrose 4-phosphate + Glycerone phosphate <=> Sedoheptulose 1,7-bisphosphate. Sedoheptulose 1,7-bisphosphate <=> Glycerone phosphate + D-Erythrose 4-phosphate (R01829, EC 4.1.2.13). Catalysed by fructose-bisphosphate aldolase, class II: fba.
- Glycine <=> Ammonia. Glycine + Tetrahydrofolate + NAD+ <=> 5,10-Methylenetetrahydrofolate + Ammonia + CO2 + NADH + H+ (R01221, EC 1.4.1.27). Catalysed by dihydrolipoyl dehydrogenase: lpdA (JS510_02285).
- Guanosine <=> alpha-D-Ribose 1-phosphate. Guanosine + Orthophosphate <=> Guanine + alpha-D-Ribose 1-phosphate (R02147, EC 2.4.2.1). Catalysed by purine-nucleoside phosphorylase: JS510_00030, deoD (JS510_01150).
- Riboflavin <=> FMN. ATP + Riboflavin <=> ADP + FMN (R00549, EC 2.7.1.26). Catalysed by riboflavin kinase / FMN adenylyltransferase: JS510_00285.
- FMN <=> FAD. ATP + FMN <=> Diphosphate + FAD (R00161, EC 2.7.7.2). Catalysed by riboflavin kinase / FMN adenylyltransferase: JS510_00285.
- Adenylyl-[sulfur-carrier protein] <=> Thiocarboxy-[sulfur-carrier protein]. [Enzyme]-S-sulfanylcysteine + Adenylyl-[sulfur-carrier protein] + Reduced acceptor <=> AMP + Thiocarboxy-[sulfur-carrier protein] + [Enzyme]-cysteine + Acceptor (R07461, EC 2.8.1.4). Catalysed by tRNA uracil 4-sulfurtransferase: thiI (JS510_00985).
- Deamino-NAD+ <=> NAD+. ATP + Deamino-NAD+ + Ammonia <=> AMP + Diphosphate + NAD+ (R00189, EC 6.3.1.5). Catalysed by NAD+ synthase: nadE (JS510_02875).
- Enzyme N6-(dihydrolipoyl)lysine <=> Enzyme N6-(lipoyl)lysine. Enzyme N6-(dihydrolipoyl)lysine + NAD+ <=> Enzyme N6-(lipoyl)lysine + NADH + H+ (R07618, EC 1.8.1.4). Catalysed by dihydrolipoyl dehydrogenase: lpdA.
- Inosine <=> Hypoxanthine. Inosine + Orthophosphate <=> Hypoxanthine + alpha-D-Ribose 1-phosphate (R01863, EC 2.4.2.1). Catalysed by purine-nucleoside phosphorylase: JS510_00030, deoD.
- Thiamin monophosphate <=> Thiamine. Thiamin monophosphate + H2O <=> Thiamine + Orthophosphate (R02135, EC 3.1.3.100). Catalysed by ribosome biogenesis GTPase / thiamine phosphate phosphatase: rsgA (JS510_02185).
- 3-Dehydro-L-gulonate 6-phosphate <=> L-Xylulose 5-phosphate. 3-Dehydro-L-gulonate 6-phosphate + H+ <=> L-Xylulose 5-phosphate + CO2 (R07125, EC 4.1.1.85). Catalysed by 3-dehydro-L-gulonate-6-phosphate decarboxylase: JS510_02820.
- S-Adenosyl-L-methionine <=> S-Adenosyl-L-homocysteine. S-Adenosyl-L-methionine + DNA cytosine <=> S-Adenosyl-L-homocysteine + 5-Methylcytosine in DNA (R04858, EC 2.1.1.37). Catalysed by DNA (cytosine-5)-methyltransferase 1: JS510_02540.
- GMP <=> GDP. ATP + GMP <=> ADP + GDP (R00332, EC 2.7.4.8). Catalysed by guanylate kinase: gmk (JS510_02200).
- UTP <=> CTP. ATP + UTP + Ammonia <=> ADP + Orthophosphate + CTP (R00571, EC 6.3.4.2). Catalysed by CTP synthase: JS510_02135.
- UTP <=> CTP. ATP + UTP + L-Glutamine + H2O <=> ADP + Orthophosphate + CTP + L-Glutamate (R00573, EC 6.3.4.2). Catalysed by CTP synthase: JS510_02135.
- Dihydrolipoylprotein <=> Lipoylprotein. Dihydrolipoylprotein + NAD+ <=> Lipoylprotein + NADH + H+ (R03815, EC 1.8.1.4). Catalysed by dihydrolipoyl dehydrogenase: lpdA.
- UDP-alpha-D-galactose <=> UDP-glucose. UDP-glucose <=> UDP-alpha-D-galactose (R00291, EC 5.1.3.2). Catalysed by UDP-glucose 4-epimerase: galE (JS510_01065).
- 2-Oxoadipate <=> Glutaryl-CoA. 2-Oxoadipate + CoA + NAD+ <=> Glutaryl-CoA + CO2 + NADH + H+ (R01933, EC 1.2.1.-). Catalysed by dihydrolipoyl dehydrogenase: lpdA.
- Octanoic acid <=> [Lipoyl-carrier protein E2]-N6-octanoyl-L-lysine. ATP + Octanoic acid + Lipoyl-carrier protein E2 <=> [Lipoyl-carrier protein E2]-N6-octanoyl-L-lysine + AMP + Diphosphate (R12429, EC 6.3.1.20). Catalysed by lipoate---protein ligase: JS510_00435.
- Propanoyl-CoA <=> Propanoyl phosphate. Propanoyl-CoA + Orthophosphate <=> Propanoyl phosphate + CoA (R00921, EC 2.3.1.8). Catalysed by phosphate acetyltransferase: JS510_02035.
- Pyruvate <=> Acetyl-CoA. Pyruvate + CoA + NAD+ <=> Acetyl-CoA + CO2 + NADH + H+ (R00209, EC 1.2.1.104). Catalysed by pyruvate dehydrogenase E1 component subunit alpha: JS510_02265; dihydrolipoyl dehydrogenase: lpdA.
- Phosphoenolpyruvate <=> Pyruvate. Nucleoside triphosphate + Pyruvate <=> NDP + Phosphoenolpyruvate (R02320, EC 2.7.1.40). Catalysed by pyruvate kinase: pyk.
- 2-Oxoglutarate <=> Succinyl-CoA. 2-Oxoglutarate + CoA + NAD+ <=> Succinyl-CoA + CO2 + NADH + H+ (R08549, EC 1.2.1.105). Catalysed by dihydrolipoyl dehydrogenase: lpdA.
- GDP <=> GTP. GTP + Pyruvate <=> GDP + Phosphoenolpyruvate (R00430, EC 2.7.1.40). Catalysed by pyruvate kinase: pyk.
- Guanine <=> GMP. GMP + Diphosphate <=> Guanine + 5-Phospho-alpha-D-ribose 1-diphosphate (R01229, EC 2.4.2.8). Catalysed by hypoxanthine phosphoribosyltransferase: hpt (JS510_01620).
- Xanthine <=> Xanthosine 5'-phosphate. Xanthosine 5'-phosphate + Diphosphate <=> Xanthine + 5-Phospho-alpha-D-ribose 1-diphosphate (R02142, EC 2.4.2.8). Catalysed by hypoxanthine phosphoribosyltransferase: hpt.
- Xanthosine <=> Xanthine. Xanthosine + Orthophosphate <=> Xanthine + alpha-D-Ribose 1-phosphate (R02297, EC 2.4.2.1). Catalysed by purine-nucleoside phosphorylase: JS510_00030, deoD.
- Deoxyguanosine <=> Guanine. Deoxyguanosine + Orthophosphate <=> Guanine + 2-Deoxy-D-ribose 1-phosphate (R01969, EC 2.4.2.1). Catalysed by purine-nucleoside phosphorylase: JS510_00030, deoD.
- Tetrahydrofolate <=> 10-Formyltetrahydrofolate. L-Methionyl-tRNA + 10-Formyltetrahydrofolate <=> Tetrahydrofolate + N-Formylmethionyl-tRNA (R03940, EC 2.1.2.9). Catalysed by methionyl-tRNA formyltransferase: fmt (JS510_02645).
- Adenosine <=> Adenine. Adenosine + Orthophosphate <=> Adenine + alpha-D-Ribose 1-phosphate (R01561, EC 2.4.2.1). Catalysed by purine-nucleoside phosphorylase: JS510_00030, deoD.
- dATP <=> dADP. dATP + Pyruvate <=> dADP + Phosphoenolpyruvate (R01138, EC 2.7.1.40). Catalysed by pyruvate kinase: pyk.
- Deoxyadenosine <=> Adenine. Deoxyadenosine + Orthophosphate <=> Adenine + 2-Deoxy-D-ribose 1-phosphate (R02557, EC 2.4.2.1). Catalysed by purine-nucleoside phosphorylase: JS510_00030, deoD.
- Hypoxanthine <=> Deoxyinosine. Deoxyinosine + Orthophosphate <=> Hypoxanthine + 2-Deoxy-D-ribose 1-phosphate (R02748, EC 2.4.2.1). Catalysed by purine-nucleoside phosphorylase: JS510_00030, deoD.
- IMP <=> Hypoxanthine. IMP + Diphosphate <=> Hypoxanthine + 5-Phospho-alpha-D-ribose 1-diphosphate (R01132, EC 2.4.2.8). Catalysed by hypoxanthine phosphoribosyltransferase: hpt.
- D-Fructose 1-phosphate <=> Glycerone phosphate. D-Fructose 1-phosphate <=> Glycerone phosphate + D-Glyceraldehyde (R02568, EC 4.1.2.13). Catalysed by fructose-bisphosphate aldolase, class II: fba.
- Cytidine <=> Uridine. Cytidine + H2O <=> Uridine + Ammonia (R01878, EC 3.5.4.5). Catalysed by cytidine deaminase: cdd (JS510_00580).
- alpha-D-Ribose 1-phosphate <=> D-Ribose 5-phosphate (R01057, EC 5.4.2.7). Catalysed by phosphopentomutase: JS510_00850.
- UMP <=> Uracil. UMP + Diphosphate <=> Uracil + 5-Phospho-alpha-D-ribose 1-diphosphate (R00966, EC 2.4.2.9). Catalysed by uracil phosphoribosyltransferase: upp (JS510_01915).
- Thiamin diphosphate <=> Thiamin monophosphate. Thiamin diphosphate + H2O <=> Thiamin monophosphate + Orthophosphate (R00615, EC 3.6.1.-). Catalysed by ribosome biogenesis GTPase / thiamine phosphate phosphatase: rsgA.
- Nicotinate D-ribonucleoside <=> Nicotinate. Nicotinate D-ribonucleoside + Orthophosphate <=> Nicotinate + alpha-D-Ribose 1-phosphate + H+ (R02295, EC 2.4.2.1). Catalysed by purine-nucleoside phosphorylase: JS510_00030, deoD.
- dGDP <=> dGTP. dGTP + Pyruvate <=> dGDP + Phosphoenolpyruvate (R01858, EC 2.7.1.40). Catalysed by pyruvate kinase: pyk.
- dGDP <=> dGMP. ATP + dGMP <=> ADP + dGDP (R02090, EC 2.7.4.8). Catalysed by guanylate kinase: gmk.
- Propanoate <=> Propanoyl phosphate. ATP + Propanoate <=> ADP + Propanoyl phosphate (R01353, EC 2.7.2.1). Catalysed by acetate kinase: JS510_02040.
- CDP-diacylglycerol <=> Phosphatidylglycerophosphate. CDP-diacylglycerol + sn-Glycerol 3-phosphate <=> CMP + Phosphatidylglycerophosphate (R01801, EC 2.7.8.5). Catalysed by CDP-diacylglycerol---glycerol-3-phosphate 3-phosphatidyltransferase: pgsA (JS510_03070).
- Cys-Gly <=> Glycine + L-Cysteine. Cys-Gly + H2O <=> L-Cysteine + Glycine (R00899, EC 3.4.11.1). Catalysed by leucyl aminopeptidase: JS510_02775.
- R-S-Cysteinylglycine <=> S-Substituted L-cysteine. R-S-Cysteinylglycine + H2O <=> S-Substituted L-cysteine + Glycine (R04951, EC 3.4.11.1). Catalysed by leucyl aminopeptidase: JS510_02775.
- Peptide <=> L-Proline. Peptide + H2O <=> L-Proline + Peptide (R00135, EC 3.4.11.5). Catalysed by proline iminopeptidase: pip (JS510_00480).
- L-Asparagine <=> L-Aspartate. ATP + L-Aspartate + Ammonia <=> AMP + Diphosphate + L-Asparagine (R00483, EC 6.3.1.1). Catalysed by aspartate--ammonia ligase: JS510_00070.
- Nicotinamide-beta-riboside <=> Nicotinamide. Nicotinamide-beta-riboside + Orthophosphate <=> Nicotinamide + alpha-D-Ribose 1-phosphate (R02294, EC 2.4.2.1). Catalysed by purine-nucleoside phosphorylase: JS510_00030, deoD.
- Deoxycytidine <=> Deoxyuridine. Deoxycytidine + H2O <=> Deoxyuridine + Ammonia (R02485, EC 3.5.4.5). Catalysed by cytidine deaminase: cdd.
- Deoxyuridine <=> Uracil. Deoxyuridine + Orthophosphate <=> Uracil + 2-Deoxy-D-ribose 1-phosphate (R02484, EC 2.4.2.1). Catalysed by purine-nucleoside phosphorylase: JS510_00030, deoD.
- 2-Deoxy-D-ribose 1-phosphate <=> 2-Deoxy-D-ribose 5-phosphate (R02749, EC 5.4.2.7). Catalysed by phosphopentomutase: JS510_00850.
- 2-Deoxy-D-ribose 5-phosphate <=> D-Glyceraldehyde 3-phosphate. 2-Deoxy-D-ribose 5-phosphate <=> D-Glyceraldehyde 3-phosphate + Acetaldehyde (R01066, EC 4.1.2.4). Catalysed by deoxyribose-phosphate aldolase: deoC (JS510_01140).
- Glutaminyl-tRNA <=> L-Glutamyl-tRNA(Gln). Glutaminyl-tRNA + L-Glutamate + Orthophosphate + ADP <=> L-Glutamyl-tRNA(Gln) + L-Glutamine + ATP + H2O (R03905, EC 6.3.5.7). Catalysed by aspartyl-tRNA(Asn)/glutamyl-tRNA(Gln) amidotransferase subunit A: gatA (JS510_03140); aspartyl-tRNA(Asn)/glutamyl-tRNA(Gln) amidotransferase subunit B: gatB (JS510_03135).
- L-Selenomethionine <=> Selenomethionyl-tRNA(Met). ATP + L-Selenomethionine + tRNA(Met) <=> AMP + Diphosphate + Selenomethionyl-tRNA(Met) (R04773, EC 6.1.1.10). Catalysed by methionyl-tRNA synthetase: JS510_02220.
- (R)-Lipoate <=> Lipoyl-AMP. ATP + (R)-Lipoate <=> Diphosphate + Lipoyl-AMP (R07770, EC 6.3.1.20). Catalysed by lipoate---protein ligase: JS510_00435.
- Propan-2-ol <=> Acetone. Propan-2-ol + NAD+ <=> Acetone + NADH + H+ (R10703, EC 1.1.1.-). Catalysed by alcohol dehydrogenase: JS510_00805.
- (R)-Lipoate <=> Enzyme N6-(lipoyl)lysine. ATP + (R)-Lipoate + [Lipoyl-carrier protein]-L-lysine <=> Protein N6-(lipoyl)lysine + AMP + Diphosphate (R11143, EC 6.3.1.20). Catalysed by lipoate---protein ligase: JS510_00435.
- Acyl-[acyl-carrier protein] <=> Acyl phosphate. Acyl-[acyl-carrier protein] + Orthophosphate <=> Acyl phosphate + Acyl-carrier protein (R12240, EC 2.3.1.274). Catalysed by phosphate acyltransferase: plsX (JS510_01455).
- (R)-Lipoate <=> Lipoylprotein. ATP + (R)-Lipoate + Glycine cleavage system H <=> Lipoylprotein + AMP + Diphosphate (R12433, EC 6.3.1.20). Catalysed by lipoate---protein ligase: JS510_00435.
- Dihydrolipoate <=> Dihydrolipoyl-AMP. ATP + Dihydrolipoate <=> Dihydrolipoyl-AMP + Diphosphate (R12434). Catalysed by lipoate---protein ligase: JS510_00435.

[Other genes on the map]
- atpF (JS510_01515): F-type H+-transporting ATPase subunit b [K02109]
- atpE (JS510_01510): F-type H+-transporting ATPase subunit c [K02110]
- atpH (JS510_01520): F-type H+-transporting ATPase subunit delta [K02113]
- JS510_01540: F0F1 ATP synthase subunit epsilon [K02114]
- JS510_01530: F0F1 ATP synthase subunit gamma [K02115]

The pathway described above: Metabolic pathways - Mycoplasma tauri
KEGG pathway mtau01100
Class: Pathway map

[Modules complete in this genome]
- Glycolysis, core module involving three-carbon compounds (M00002)
- F-type ATPase, prokaryotes and chloroplasts (M00157)
- Phosphate acetyltransferase-acetate kinase pathway, acetyl-CoA => acetate (M00579)
